16bestgem Ectocarpus sp6 SP: urate conversion to allantoin I
Organism: Ectocarpus
3 reactions and 3 genes.

1. Urate:oxygen oxidoreductase
   urate + dioxygen + H2O → (S)-5-hydroxyisourate + hydrogen peroxide  (cytosol)
   Genes: (Ecto_sp6_S_contig2_5857_1) or (Ecto_sp6_S_contig16_4529_1)

2. 5-Hydroxyisourate amidohydrolase
   (S)-5-hydroxyisourate + H2O → (S)-2-oxo-4-hydroxy-4-carboxy-5-ureidoimidazoline + H+  (cytosol)
   Genes: Ecto_sp6_S_contig14_3570_1

3. rxn04456
   H+ + (S)-2-oxo-4-hydroxy-4-carboxy-5-ureidoimidazoline → (S)-(+)-allantoin + CO2  (cytosol)
   Genes: Ecto_sp6_S_contig14_3570_1